Oxidative Phosphorylation in an organism or community that the file does not name
Subsystem of MegaModel for ASV00136;seqs=217325;samples=295 from 1 members (ModelSEED/MicrobiomeNotebooks), a genome-scale metabolic model of an organism or community that the file does not name. It holds 6 reactions and 2 genes.
The model file names no subsystems; reactions are grouped by the subsystem or pathway that their identifiers have in BiGG, VMH, KEGG or MetaCyc, so a group may be only a fragment of its pathway.

- L-lactate + Ubiquinone-8 => Pyruvate + Ubiquinol-8 in the cytosol. L-Lactate dehydrogenase (ubiquinone) (EC 1.1.2.3), encoded by RBATCC27255_RS01385. MetaNetX MNXR55668.
- L-lactate + Menaquinone 8 => Menaquinol 8 + Pyruvate in the cytosol. L-Lactate dehydrogenase (menaquinone) (EC 1.1.2.3), encoded by RBATCC27255_RS01385. MetaNetX MNXR69304.
- Nitrate [cytosol] + 2 proton [cytosol] + Ubiquinol-8 [cytosol] => Nitrite [cytosol] + Water [cytosol] + 2 proton [extracellular space] + Ubiquinone-8 [cytosol]. Nitrate reductase (Ubiquinol-8) (EC 1.7.99.4), encoded by unknown genes and RBATCC27255_RS08740 and unknown gene. MetaNetX MNXR55771.
- Flavin adenine dinucleotide reduced + Ubiquinone-8 <=> Flavin adenine dinucleotide oxidized + Ubiquinol-8 in the cytosol. succinate dehyrdogenase (EC 1.3.99.1), no gene assigned. MetaNetX MNXR84240.
- Fumarate + Ubiquinol-8 => Ubiquinone-8 + Succinate in the cytosol. fumarate reductase (EC 1.3.99.1), no gene assigned.
- Ubiquinone-8 + Succinate => Fumarate + Ubiquinol-8 in the cytosol. succinate dehydrogenase (irreversible) (EC 1.3.5.2), no gene assigned. MetaNetX MNXR69008.